Pathway: Valine, leucine and isoleucine degradation - Paenibacillus sp. FSL H7-0737
KEGG pathway paej00280
Organism: Paenibacillus sp. FSL H7-0737 (Prokaryotes > Bacteria > Bacilli > Paenibacillus)
Derived from the reference map by orthology, which does not show that the pathway is active here.
Class: Metabolism > Amino acid metabolism

## Reactions
L-Leucine <=> 4-Methyl-2-oxopentanoate. L-Leucine + 2-Oxoglutarate <=> 4-Methyl-2-oxopentanoate + L-Glutamate (R01090, EC 2.6.1.42). Catalysed by branched-chain amino acid aminotransferase: H70737_24110.
4-Methyl-2-oxopentanoate + Thiamin diphosphate => 3-Methyl-1-hydroxybutyl-ThPP. 4-Methyl-2-oxopentanoate + Thiamin diphosphate <=> 3-Methyl-1-hydroxybutyl-ThPP + CO2 (R07601, EC 1.2.4.4). Catalysed by 2-oxoisovalerate dehydrogenase E1 component subunit alpha: H70737_21745; 2-oxoisovalerate dehydrogenase E1 component subunit beta: H70737_21740.
3-Methyl-1-hydroxybutyl-ThPP + Enzyme N6-(lipoyl)lysine <=> [Dihydrolipoyllysine-residue (2-methylpropanoyl)transferase] S-(3-methylbutanoyl)dihydrolipoyllysine + Thiamin diphosphate (R07602, EC 1.2.4.4). Catalysed by 2-oxoisovalerate dehydrogenase E1 component subunit alpha: H70737_21745; 2-oxoisovalerate dehydrogenase E1 component subunit beta: H70737_21740.
[Dihydrolipoyllysine-residue (2-methylpropanoyl)transferase] S-(3-methylbutanoyl)dihydrolipoyllysine => 3-Methylbutanoyl-CoA + Enzyme N6-(dihydrolipoyl)lysine. 3-Methylbutanoyl-CoA + Enzyme N6-(dihydrolipoyl)lysine <=> CoA + [Dihydrolipoyllysine-residue (2-methylpropanoyl)transferase] S-(3-methylbutanoyl)dihydrolipoyllysine (R04097, EC 2.3.1.168). Catalysed by 2-oxoisovalerate dehydrogenase E2 component (dihydrolipoyl transacylase): H70737_21735.
Enzyme N6-(dihydrolipoyl)lysine => Enzyme N6-(lipoyl)lysine. Enzyme N6-(dihydrolipoyl)lysine + NAD+ <=> Enzyme N6-(lipoyl)lysine + NADH + H+ (R07618, EC 1.8.1.4). Catalysed by dihydrolipoyl dehydrogenase: H70737_21750, H70737_16675, H70737_03875.
L-Leucine <=> 4-Methyl-2-oxopentanoate. L-Leucine + H2O + NAD+ <=> 4-Methyl-2-oxopentanoate + Ammonia + NADH + H+ (R01088, EC 1.4.1.9). Catalysed by leucine dehydrogenase: H70737_04720.
3-Methyl-2-oxobutanoic acid + Thiamin diphosphate => 2-Methyl-1-hydroxypropyl-ThPP. 3-Methyl-2-oxobutanoic acid + Thiamin diphosphate <=> 2-Methyl-1-hydroxypropyl-ThPP + CO2 (R07599, EC 1.2.4.4). Catalysed by 2-oxoisovalerate dehydrogenase E1 component subunit alpha: H70737_21745; 2-oxoisovalerate dehydrogenase E1 component subunit beta: H70737_21740.
2-Methyl-1-hydroxypropyl-ThPP + Enzyme N6-(lipoyl)lysine <=> [Dihydrolipoyllysine-residue (2-methylpropanoyl)transferase] S-(2-methylpropanoyl)dihydrolipoyllysine + Thiamin diphosphate (R07600, EC 1.2.4.4). Catalysed by 2-oxoisovalerate dehydrogenase E1 component subunit alpha: H70737_21745; 2-oxoisovalerate dehydrogenase E1 component subunit beta: H70737_21740.
(S)-3-Methyl-2-oxopentanoic acid + Thiamin diphosphate => 2-Methyl-1-hydroxybutyl-ThPP. (S)-3-Methyl-2-oxopentanoic acid + Thiamin diphosphate <=> 2-Methyl-1-hydroxybutyl-ThPP + CO2 (R07603, EC 1.2.4.4). Catalysed by 2-oxoisovalerate dehydrogenase E1 component subunit alpha: H70737_21745; 2-oxoisovalerate dehydrogenase E1 component subunit beta: H70737_21740.
Enzyme N6-(lipoyl)lysine + 2-Methyl-1-hydroxybutyl-ThPP => [Dihydrolipoyllysine-residue (2-methylpropanoyl)transferase] S-(2-methylbutanoyl)dihydrolipoyllysine + Thiamin diphosphate. 2-Methyl-1-hydroxybutyl-ThPP + Enzyme N6-(lipoyl)lysine <=> [Dihydrolipoyllysine-residue (2-methylpropanoyl)transferase] S-(2-methylbutanoyl)dihydrolipoyllysine + Thiamin diphosphate (R07604, EC 1.2.4.4). Catalysed by 2-oxoisovalerate dehydrogenase E1 component subunit alpha: H70737_21745; 2-oxoisovalerate dehydrogenase E1 component subunit beta: H70737_21740.
[Dihydrolipoyllysine-residue (2-methylpropanoyl)transferase] S-(2-methylbutanoyl)dihydrolipoyllysine => (S)-2-Methylbutanoyl-CoA + Enzyme N6-(dihydrolipoyl)lysine. (S)-2-Methylbutanoyl-CoA + Enzyme N6-(dihydrolipoyl)lysine <=> CoA + [Dihydrolipoyllysine-residue (2-methylpropanoyl)transferase] S-(2-methylbutanoyl)dihydrolipoyllysine (R03174, EC 2.3.1.168). Catalysed by 2-oxoisovalerate dehydrogenase E2 component (dihydrolipoyl transacylase): H70737_21735.
Acetyl-CoA <=> Acetoacetyl-CoA. 2 Acetyl-CoA <=> CoA + Acetoacetyl-CoA (R00238, EC 2.3.1.9). Catalysed by acetyl-CoA C-acetyltransferase: H70737_06305.
[Dihydrolipoyllysine-residue (2-methylpropanoyl)transferase] S-(2-methylpropanoyl)dihydrolipoyllysine => 2-Methylpropanoyl-CoA + Enzyme N6-(dihydrolipoyl)lysine. 2-Methylpropanoyl-CoA + Enzyme N6-(dihydrolipoyl)lysine <=> CoA + [Dihydrolipoyllysine-residue (2-methylpropanoyl)transferase] S-(2-methylpropanoyl)dihydrolipoyllysine (R02662, EC 2.3.1.168). Catalysed by 2-oxoisovalerate dehydrogenase E2 component (dihydrolipoyl transacylase): H70737_21735.
(S)-Methylmalonate semialdehyde => Methylmalonate. (S)-Methylmalonate semialdehyde + NAD+ + H2O <=> Methylmalonate + NADH + H+ (R03869, EC 1.2.1.3). Catalysed by aldehyde dehydrogenase (NAD+): H70737_29110.
L-Valine <=> 3-Methyl-2-oxobutanoic acid. L-Valine + 2-Oxoglutarate <=> 3-Methyl-2-oxobutanoic acid + L-Glutamate (R01214, EC 2.6.1.42). Catalysed by branched-chain amino acid aminotransferase: H70737_24110.
L-Valine <=> 3-Methyl-2-oxobutanoic acid. L-Valine + H2O + NAD+ <=> 3-Methyl-2-oxobutanoic acid + Ammonia + NADH + H+ (R01434, EC 1.4.1.9). Catalysed by leucine dehydrogenase: H70737_04720.
(R)-3-Amino-2-methylpropanoate <=> 2-Methyl-3-oxopropanoate. (R)-3-Amino-2-methylpropanoate + Pyruvate <=> 2-Methyl-3-oxopropanoate + L-Alanine (R02050, EC 2.6.1.40). Catalysed by alanine-glyoxylate transaminase / (R)-3-amino-2-methylpropionate-pyruvate transaminase: H70737_02520.
2-Methyl-3-oxopropanoate => Propanoyl-CoA. 2-Methyl-3-oxopropanoate + CoA + NAD+ <=> Propanoyl-CoA + CO2 + NADH + H+ (R00922, EC 1.2.1.27). Catalysed by malonate-semialdehyde dehydrogenase (acetylating) / methylmalonate-semialdehyde dehydrogenase: H70737_28965.
L-Isoleucine <=> (S)-3-Methyl-2-oxopentanoic acid. L-Isoleucine + 2-Oxoglutarate <=> (S)-3-Methyl-2-oxopentanoic acid + L-Glutamate (R02199, EC 2.6.1.42). Catalysed by branched-chain amino acid aminotransferase: H70737_24110.
